Fatty acid ester pathway in Saccharomyces cerevisiae S288C
Subsystem of The Consensus Genome-Scale Metabolic Model of Yeast (hongzhonglu/digital_cell_course), a genome-scale metabolic model of Saccharomyces cerevisiae S288C. It holds 15 reactions and 19 genes.

reaction | equation | compartment | EC | gene rule | PMID
r_4651: pyruvate decarboxylase (aldedyde-forming) | 2-oxobutanoate + H+ => carbon dioxide + propanal | cytoplasm | 4.1.1.1 | PDC6 [YGR087C] or PDC1 [YLR044C] or PDC5 [YLR134W] | -
r_4652: aldehyde dehydrogenase (1-propanol, NAD) | H+ + NADH + propanal => NAD + propanol | cytoplasm | 1.1.1.-, 1.1.1.1, 1.1.1.284 | ADH5 [YBR145W] or SFA1 [YDL168W] or ADH1 [YOL086C] | -
r_4654: aldehyde dehydrogenase (1-propanol, NADP) | H+ + NADPH + propanal => NADP(+) + propanol | cytoplasm | 1.1.1.-, 1.1.1.2 | ADH7 [YCR105W] or YPR1 [YDR368W] or ADH6 [YMR318C] | -
r_4678: aldehyde dehydrogenase | H2O + NAD + propanal <=> H+ + NADH + propionate | cytoplasm | 1.2.1.5 | ALD2 [YMR170C] or ALD3 [YMR169C] or ALD4 [YOR374W] | -
r_4653: aldehyde dehydrogenase (1-propanol, NAD) | H+ + NADH + propanal => NAD + propanol | mitochondrion | 1.1.1.1 | ADH4 [YGL256W] or ADH3 [YMR083W] | -
r_4661: aldehyde dehydrogenase (methionol, NAD) | H+ + NADH + methional => NAD + methionol | cytoplasm | 1.1.1.-, 1.1.1.1, 1.1.1.284 | ADH5 [YBR145W] or SFA1 [YDL168W] or ADH1 [YOL086C] | -
r_4662: aldehyde dehydrogenase (methionol, NAD) | H+ + NADH + methional => NAD + methionol | mitochondrion | 1.1.1.1 | ADH4 [YGL256W] or ADH3 [YMR083W] | -
r_4663: aldehyde dehydrogenase (methionol, NADP) | H+ + NADPH + methional => NADP(+) + methionol | cytoplasm | 1.1.1.-, 1.1.1.2 | ADH7 [YCR105W] or YPR1 [YDR368W] or ADH6 [YMR318C] | -
r_4669: pyruvate decarboxylase (hydroxy-phenyl) | 3-(4-hydroxyphenyl)pyruvate + H+ => carbon dioxide + (4-hydroxyphenyl)acetaldehyde | cytoplasm | 4.1.1.1 | PDC6 [YGR087C] or PDC1 [YLR044C] or PDC5 [YLR134W] | -
r_4670: aldehyde dehydrogenase (tyrosol, NAD) | H+ + NADH + (4-hydroxyphenyl)acetaldehyde => NAD + tyrosol | cytoplasm | 1.1.1.-, 1.1.1.1, 1.1.1.284 | ADH5 [YBR145W] or SFA1 [YDL168W] or ADH1 [YOL086C] | -
r_4672: aldehyde dehydrogenase (tyrosol, NADP) | H+ + NADPH + (4-hydroxyphenyl)acetaldehyde => NADP(+) + tyrosol | cytoplasm | 1.1.1.-, 1.1.1.2 | ADH7 [YCR105W] or YPR1 [YDR368W] or ADH6 [YMR318C] | -
r_4671: aldehyde dehydrogenase (tyrosol, NAD) | H+ + NADH + (4-hydroxyphenyl)acetaldehyde => NAD + tyrosol | mitochondrion | 1.1.1.1 | ADH4 [YGL256W] or ADH3 [YMR083W] | -
r_4679: short-chain-fatty-acid-CoA ligase (propionate) | ATP + coenzyme A + propionate <=> AMP + diphosphate + propionyl-CoA | peroxisome | 6.2.1.3 | FAA1 [YOR317W] or FAA2 [YER015W] or FAA3 [YIL009W] or FAA4 [YMR246W] | -
r_4718: isobutyraldehyde dehydrogenase, c | H2O + isobutyraldehyde + NAD <=> 2 H+ + NADH + isobutyrate | cytoplasm | 1.2.1.3 | ALD4 [YOR374W] or ALD6 [YPL061W] | -
r_4719: 2-methylbutanal dehydrogenase, c | 2-methylbutanal + H2O + NAD <=> 2 H+ + NADH + 2-methylbutyrate | cytoplasm | 1.2.1.3 | ALD4 [YOR374W] or ALD6 [YPL061W] | -

Genes: PDC6, PDC1, PDC5, ADH5, SFA1, ADH1, ADH4, ADH3, ADH7, YPR1, ADH6, ALD2, ALD3, ALD4, FAA1, FAA2, FAA3, FAA4, ALD6